KBase model GCF_000284315.1: Alternate Carbon Metabolism
Organism: Leptospirillum ferrooxidans C2-3
3 reactions and 1 gene.
The model file names no subsystems; reactions are grouped by the subsystem or pathway that their identifiers have in BiGG, VMH, KEGG or MetaCyc, so a group may be only a fragment of its pathway.

- Glycolate + Ubiquinone-8 <=> Glyoxalate + Ubiquinol-8 in the cytosol. Glycolate oxidase, encoded by LFE_RS07330.
- Glycolate + Menaquinone 8 => Glyoxalate + Menaquinol 8 in the cytosol. Glycolate oxidase, encoded by LFE_RS07330.
- Glycolate + 2-Demethylmenaquinone 8 => Glyoxalate + 2-Demethylmenaquinol 8 in the cytosol. Glycolate oxidase, encoded by LFE_RS07330.